Methane metabolism in Pseudomonas aeruginosa
Subsystem of Pseudomonas_aeruginosa_H47921_SEED_model (liaochen1988/Source_code_for_Pseudomonas_Metabolomics_Paper), a genome-scale metabolic model of Pseudomonas aeruginosa. It holds 3 reactions and 5 genes.
The model file names no subsystems; reactions are grouped by the subsystem or pathway that their identifiers have in BiGG, VMH, KEGG or MetaCyc, so a group may be only a fragment of its pathway.

- NAD + S-(Hydroxymethyl)glutathione <-> NADH + H+ + S-Formylglutathione in the cytosol_0. S-(hydroxymethyl)glutathione dehydrogenase (EC 1.-.-.-, 1.1.1.284), encoded by fig|287.6621.peg.4887 or fig|287.6621.peg.1510.
- H2O + D-fructose-1,6-bisphosphate -> Phosphate + D-fructose-6-phosphate in the cytosol_0. D-Fructose-1,6-bisphosphate 1-phosphohydrolase (EC 3.1.3.11), encoded by fig|287.6621.peg.5944 or fig|287.6621.peg.6.
- D-fructose-1,6-bisphosphate <-> Glycerone-phosphate + Glyceraldehyde3-phosphate in the cytosol_0. D fructose 1 6 bisphosphate D glyceraldehyde 3 phosphate lyase glycerone phosphate forming (EC 4.1.2.13), encoded by fig|287.6621.peg.663.